Pathway: Biosynthesis of secondary metabolites - Deinococcus radiophilus (part 1 of 2)
KEGG pathway drd01110
Organism: Deinococcus radiophilus (Prokaryotes > Bacteria > Deinococcota > Deinococcus)
The steps and any description are KEGG's general ones. This genome's genes are matched to them by orthology.
Class: Pathway map

Histidine biosynthesis, PRPP => histidine (module M00026, complete in this genome):
Step 1: 5-Phospho-alpha-D-ribose 1-diphosphate <=> 1-(5-Phospho-D-ribosyl)-ATP. 1-(5-Phospho-D-ribosyl)-ATP + Diphosphate <=> ATP + 5-Phospho-alpha-D-ribose 1-diphosphate (R01071, EC 2.4.2.17). Catalysed by ATP phosphoribosyltransferase: hisG (LMT64_11570).
Step 2: 1-(5-Phospho-D-ribosyl)-ATP <=> Phosphoribosyl-AMP. 1-(5-Phospho-D-ribosyl)-ATP + H2O <=> Phosphoribosyl-AMP + Diphosphate (R04035, EC 3.6.1.31). Catalysed by phosphoribosyl-AMP cyclohydrolase / phosphoribosyl-ATP pyrophosphohydrolase: hisIE (LMT64_11605).
Step 3: Phosphoribosyl-AMP <=> 5-(5-Phospho-D-ribosylaminoformimino)-1-(5-phosphoribosyl)-imidazole-4-carboxamide. Phosphoribosyl-AMP + H2O <=> 5-(5-Phospho-D-ribosylaminoformimino)-1-(5-phosphoribosyl)-imidazole-4-carboxamide (R04037, EC 3.5.4.19). Catalysed by phosphoribosyl-AMP cyclohydrolase / phosphoribosyl-ATP pyrophosphohydrolase: hisIE.
Step 4: 5-(5-Phospho-D-ribosylaminoformimino)-1-(5-phosphoribosyl)-imidazole-4-carboxamide <=> N-(5'-Phospho-D-1'-ribulosylformimino)-5-amino-1-(5''-phospho-D-ribosyl)-4-imidazolecarboxamide (R04640, EC 5.3.1.16). Catalysed by phosphoribosylformimino-5-aminoimidazole carboxamide ribotide isomerase: LMT64_11595.
Step 5: N-(5'-Phospho-D-1'-ribulosylformimino)-5-amino-1-(5''-phospho-D-ribosyl)-4-imidazolecarboxamide <=> D-erythro-1-(Imidazol-4-yl)glycerol 3-phosphate. N-(5'-Phospho-D-1'-ribulosylformimino)-5-amino-1-(5''-phospho-D-ribosyl)-4-imidazolecarboxamide + L-Glutamine <=> D-erythro-1-(Imidazol-4-yl)glycerol 3-phosphate + 1-(5'-Phosphoribosyl)-5-amino-4-imidazolecarboxamide + L-Glutamate (R04558, EC 4.3.2.10). Catalysed by imidazole glycerol-phosphate synthase subunit HisF: hisF (LMT64_11600); imidazole glycerol-phosphate synthase subunit HisH: hisH (LMT64_11590).
Step 6: D-erythro-1-(Imidazol-4-yl)glycerol 3-phosphate <=> 3-(Imidazol-4-yl)-2-oxopropyl phosphate. D-erythro-1-(Imidazol-4-yl)glycerol 3-phosphate <=> 3-(Imidazol-4-yl)-2-oxopropyl phosphate + H2O (R03457, EC 4.2.1.19). Catalysed by imidazoleglycerol-phosphate dehydratase / histidinol-phosphatase: hisB (LMT64_11585).
Step 7: 3-(Imidazol-4-yl)-2-oxopropyl phosphate <=> L-Histidinol phosphate. L-Histidinol phosphate + 2-Oxoglutarate <=> 3-(Imidazol-4-yl)-2-oxopropyl phosphate + L-Glutamate (R03243, EC 2.6.1.9). Catalysed by histidinol-phosphate aminotransferase: LMT64_07460, LMT64_07565, LMT64_12290.
Step 8: L-Histidinol phosphate <=> L-Histidinol. L-Histidinol phosphate + H2O <=> L-Histidinol + Orthophosphate (R03013, EC 3.1.3.15). Catalysed by imidazoleglycerol-phosphate dehydratase / histidinol-phosphatase: hisB.
Step 9: L-Histidinol <=> L-Histidinal. L-Histidinol + NAD+ <=> L-Histidinal + NADH + H+ (R03012, EC 1.1.1.23). Catalysed by histidinol dehydrogenase: hisD (LMT64_11575).
Step 10: L-Histidinal <=> L-Histidine. L-Histidinal + H2O + NAD+ <=> L-Histidine + NADH + H+ (R01163, EC 1.1.1.23). Catalysed by histidinol dehydrogenase: hisD.

Tryptophan biosynthesis, chorismate => tryptophan (module M00023, complete in this genome):
Step 1: Chorismate <=> Anthranilate. Chorismate + Ammonia <=> Anthranilate + Pyruvate + H2O (R00985, EC 4.1.3.27). Catalysed by anthranilate synthase component I: LMT64_11165; anthranilate synthase component II: LMT64_11160. Alternatively: Chorismate + L-Glutamine <=> Anthranilate + Pyruvate + L-Glutamate (R00986, EC 4.1.3.27). Catalysed by anthranilate synthase component I: LMT64_11165; anthranilate synthase component II: LMT64_11160.
Step 2: Anthranilate <=> N-(5-Phospho-D-ribosyl)anthranilate. N-(5-Phospho-D-ribosyl)anthranilate + Diphosphate <=> Anthranilate + 5-Phospho-alpha-D-ribose 1-diphosphate (R01073, EC 2.4.2.18). Catalysed by anthranilate phosphoribosyltransferase: trpD (LMT64_11155).
Step 3: N-(5-Phospho-D-ribosyl)anthranilate <=> 1-(2-Carboxyphenylamino)-1-deoxy-D-ribulose 5-phosphate (R03509, EC 5.3.1.24). Catalysed by indole-3-glycerol phosphate synthase / phosphoribosylanthranilate isomerase: trpCF (LMT64_11150).
Step 4: 1-(2-Carboxyphenylamino)-1-deoxy-D-ribulose 5-phosphate <=> Indoleglycerol phosphate. 1-(2-Carboxyphenylamino)-1-deoxy-D-ribulose 5-phosphate <=> Indoleglycerol phosphate + CO2 + H2O (R03508, EC 4.1.1.48). Catalysed by indole-3-glycerol phosphate synthase / phosphoribosylanthranilate isomerase: trpCF.
Step 5: Indoleglycerol phosphate <=> L-Tryptophan. L-Serine + Indoleglycerol phosphate <=> L-Tryptophan + D-Glyceraldehyde 3-phosphate + H2O (R02722, EC 4.2.1.20). Catalysed by tryptophan synthase alpha chain: trpA (LMT64_11140); tryptophan synthase beta chain: trpB (LMT64_11145).

Threonine biosynthesis, aspartate => homoserine => threonine (module M00018, complete in this genome):
Step 1: L-Aspartate <=> 4-Phospho-L-aspartate. ATP + L-Aspartate <=> ADP + 4-Phospho-L-aspartate (R00480, EC 2.7.2.4). Catalysed by aspartate kinase: LMT64_04310.
Step 2: 4-Phospho-L-aspartate <=> L-Aspartate 4-semialdehyde. L-Aspartate 4-semialdehyde + Orthophosphate + NADP+ <=> 4-Phospho-L-aspartate + NADPH + H+ (R02291, EC 1.2.1.11). Catalysed by aspartate-semialdehyde dehydrogenase: LMT64_04505.
Step 3: L-Aspartate 4-semialdehyde <=> L-Homoserine. L-Homoserine + NAD+ <=> L-Aspartate 4-semialdehyde + NADH + H+ (R01773, EC 1.1.1.3). Catalysed by homoserine dehydrogenase: LMT64_03335. Alternatively: L-Homoserine + NADP+ <=> L-Aspartate 4-semialdehyde + NADPH + H+ (R01775, EC 1.1.1.3). Catalysed by homoserine dehydrogenase: LMT64_03335.
Step 4: L-Homoserine <=> O-Phospho-L-homoserine. ATP + L-Homoserine <=> ADP + O-Phospho-L-homoserine (R01771, EC 2.7.1.39). Catalysed by homoserine kinase: thrB (LMT64_10475).
Step 5: O-Phospho-L-homoserine <=> L-Threonine. O-Phospho-L-homoserine + H2O <=> L-Threonine + Orthophosphate (R01466, EC 4.2.3.1). Catalysed by threonine synthase: thrC (LMT64_01735).

Lycopene biosynthesis, geranylgeranyl-PP => lycopene (module M00097, complete in this genome):
Step 1: Geranylgeranyl diphosphate <=> Prephytoene diphosphate. 2 Geranylgeranyl diphosphate <=> Diphosphate + Prephytoene diphosphate (R02065, EC 2.5.1.32). Catalysed by 15-cis-phytoene synthase: LMT64_01685.
Step 2: Prephytoene diphosphate <=> 15-cis-Phytoene. Prephytoene diphosphate <=> Diphosphate + 15-cis-Phytoene (R04218, EC 2.5.1.32). Catalysed by 15-cis-phytoene synthase: LMT64_01685.
Step 3: 15-cis-Phytoene <=> 15,9'-dicis-Phytofluene. Reaction R09653. No gene is listed for this step.
Step 4: 15,9'-dicis-Phytofluene <=> 9,15,9'-tricis-zeta-Carotene. Reaction R09654. No gene is listed for this step.
Step 5: 9,15,9'-tricis-zeta-Carotene <=> 9,9'-dicis-zeta-Carotene. Reaction R09655. No gene is listed for this step.
Step 6: 9,9'-dicis-zeta-Carotene <=> 7,9,9'-tricis-Neurosporene. Reaction R09656. No gene is listed for this step.
Step 7: 7,9,9'-tricis-Neurosporene <=> 7,9,7',9'-tetracis-Lycopene. Reaction R09658. No gene is listed for this step.
Step 8: 7,9,7',9'-tetracis-Lycopene <=> Lycopene. Reaction R07512. No gene is listed for this step.
Step 9: From the product of step 2: 15-cis-Phytoene <=> all-trans-Phytofluene. 15-cis-Phytoene + Acceptor <=> all-trans-Phytofluene + Reduced acceptor (R09692, EC 1.3.99.28, 1.3.99.29, 1.3.99.31). Catalysed by phytoene desaturase: crtI (LMT64_01690).
Step 10: all-trans-Phytofluene <=> all-trans-zeta-Carotene. all-trans-Phytofluene + Acceptor <=> all-trans-zeta-Carotene + Reduced acceptor (R04787, EC 1.3.99.28, 1.3.99.29, 1.3.99.31). Catalysed by phytoene desaturase: crtI.
Step 11: all-trans-zeta-Carotene <=> all-trans-Neurosporene. all-trans-zeta-Carotene + Reduced acceptor + Oxygen <=> all-trans-Neurosporene + 2 H2O + Acceptor (R04798, EC 1.3.99.26, 1.3.99.28, 1.3.99.31). Catalysed by phytoene desaturase: crtI.
Step 12: all-trans-Neurosporene <=> Lycopene. all-trans-Neurosporene + Reduced acceptor + Oxygen <=> Lycopene + Acceptor + 2 H2O (R04800, EC 1.3.99.26, 1.3.99.31). Catalysed by phytoene desaturase: crtI.

Pantothenate biosynthesis, valine/L-aspartate => pantothenate (module M00119, complete in this genome):
Step 1: L-Valine <=> 3-Methyl-2-oxobutanoic acid. L-Valine + 2-Oxoglutarate <=> 3-Methyl-2-oxobutanoic acid + L-Glutamate (R01214, EC 2.6.1.42). Catalysed by branched-chain amino acid aminotransferase: LMT64_01210.
Step 2: 3-Methyl-2-oxobutanoic acid <=> 2-Dehydropantoate. 5,10-Methylenetetrahydrofolate + 3-Methyl-2-oxobutanoic acid + H2O <=> Tetrahydrofolate + 2-Dehydropantoate (R01226, EC 2.1.2.11). Catalysed by 3-methyl-2-oxobutanoate hydroxymethyltransferase: panB (LMT64_07895).
Step 3: 2-Dehydropantoate <=> (R)-Pantoate. (R)-Pantoate + NADP+ <=> 2-Dehydropantoate + NADPH + H+ (R02472, EC 1.1.1.169). Catalysed by 2-dehydropantoate 2-reductase: LMT64_02215.
Step 4: New starting compound: L-Aspartate <=> beta-Alanine. L-Aspartate <=> beta-Alanine + CO2 (R00489, EC 4.1.1.11). Catalysed by aspartate 1-decarboxylase: LMT64_03295.
Step 5: (R)-Pantoate + beta-Alanine <=> Pantothenate. ATP + (R)-Pantoate + beta-Alanine <=> AMP + Diphosphate + Pantothenate (R02473, EC 6.3.2.1). Catalysed by pantoate--beta-alanine ligase: panC (LMT64_03745).

Phenylalanine biosynthesis, chorismate => phenylpyruvate => phenylalanine (module M00024, complete in this genome):
Step 1: Chorismate <=> Prephenate (R01715, EC 5.4.99.5). Catalysed by 3-deoxy-7-phosphoheptulonate synthase / chorismate mutase: LMT64_10600; chorismate mutase / prephenate dehydratase: pheA (LMT64_07685).
Step 2: Prephenate <=> Phenylpyruvate. Prephenate <=> Phenylpyruvate + H2O + CO2 (R01373, EC 4.2.1.51). Catalysed by chorismate mutase / prephenate dehydratase: pheA.
Step 3: Phenylpyruvate <=> L-Phenylalanine. L-Phenylalanine + 2-Oxoglutarate <=> Phenylpyruvate + L-Glutamate (R00694, EC 2.6.1.57, 2.6.1.9). Catalysed by histidinol-phosphate aminotransferase: LMT64_07460, LMT64_07565, LMT64_12290; aromatic-amino-acid transaminase: LMT64_05895.

Riboflavin biosynthesis, plants and bacteria, GTP => riboflavin/FMN/FAD (module M00125, partly present):
Step 1: GTP <=> 2,5-Diamino-6-(5-phospho-D-ribosylamino)pyrimidin-4(3H)-one. GTP + 4 H2O <=> Formate + 2,5-Diamino-6-(5-phospho-D-ribosylamino)pyrimidin-4(3H)-one + 2 Orthophosphate (R00425, EC 3.5.4.25). Catalysed by 3,4-dihydroxy 2-butanone 4-phosphate synthase / GTP cyclohydrolase II: LMT64_06575.
Step 2: 2,5-Diamino-6-(5-phospho-D-ribosylamino)pyrimidin-4(3H)-one <=> 5-Amino-6-(5'-phosphoribosylamino)uracil. 2,5-Diamino-6-(5-phospho-D-ribosylamino)pyrimidin-4(3H)-one + H2O <=> 5-Amino-6-(5'-phosphoribosylamino)uracil + Ammonia (R03459, EC 3.5.4.26). Catalysed by diaminohydroxyphosphoribosylaminopyrimidine deaminase / 5-amino-6-(5-phosphoribosylamino)uracil reductase: ribD (LMT64_06585).
Step 3: 5-Amino-6-(5'-phosphoribosylamino)uracil <=> 5-Amino-6-(5'-phospho-D-ribitylamino)uracil. 5-Amino-6-(5'-phospho-D-ribitylamino)uracil + NADP+ <=> 5-Amino-6-(5'-phosphoribosylamino)uracil + NADPH + H+ (R03458, EC 1.1.1.193). Catalysed by diaminohydroxyphosphoribosylaminopyrimidine deaminase / 5-amino-6-(5-phosphoribosylamino)uracil reductase: ribD.
Step 4: 5-Amino-6-(5'-phospho-D-ribitylamino)uracil <=> 5-Amino-6-(1-D-ribitylamino)uracil. Reaction R07280. No gene is listed for this step.
Step 5: New starting compound: D-Ribulose 5-phosphate <=> L-3,4-Dihydroxybutan-2-one 4-phosphate. D-Ribulose 5-phosphate <=> L-3,4-Dihydroxybutan-2-one 4-phosphate + Formate (R07281, EC 4.1.99.12). Catalysed by 3,4-dihydroxy 2-butanone 4-phosphate synthase / GTP cyclohydrolase II: LMT64_06575.
Step 6: 5-Amino-6-(1-D-ribitylamino)uracil + L-3,4-Dihydroxybutan-2-one 4-phosphate <=> 6,7-Dimethyl-8-(D-ribityl)lumazine. 5-Amino-6-(1-D-ribitylamino)uracil + L-3,4-Dihydroxybutan-2-one 4-phosphate <=> 6,7-Dimethyl-8-(D-ribityl)lumazine + 2 H2O + Orthophosphate (R04457, EC 2.5.1.78). Catalysed by 6,7-dimethyl-8-ribityllumazine synthase: ribH (LMT64_07865).
Step 7: 6,7-Dimethyl-8-(D-ribityl)lumazine <=> Riboflavin. 2 6,7-Dimethyl-8-(D-ribityl)lumazine <=> Riboflavin + 5-Amino-6-(1-D-ribitylamino)uracil (R00066, EC 2.5.1.9). Catalysed by riboflavin synthase: LMT64_06580.
Step 8: Riboflavin <=> FMN. ATP + Riboflavin <=> ADP + FMN (R00549, EC 2.7.1.26). Catalysed by riboflavin kinase / FMN adenylyltransferase: ribF (LMT64_07755).
Step 9: FMN <=> FAD. ATP + FMN <=> Diphosphate + FAD (R00161, EC 2.7.7.2). Catalysed by riboflavin kinase / FMN adenylyltransferase: ribF.

Heme biosynthesis, plants and bacteria, glutamate => heme (module M00121, partly present):
Step 1: L-Glutamate <=> L-Glutamyl-tRNA(Glu). tRNA(Glu) + L-Glutamate + ATP <=> L-Glutamyl-tRNA(Glu) + Diphosphate + AMP (R05578, EC 6.1.1.17). Catalysed by glutamyl-tRNA synthetase: gluQRS (LMT64_03735), gltX (LMT64_04620).
Step 2: L-Glutamyl-tRNA(Glu) <=> (S)-4-Amino-5-oxopentanoate. L-Glutamyl-tRNA(Glu) + NADPH + H+ <=> (S)-4-Amino-5-oxopentanoate + tRNA(Glu) + NADP+ (R04109, EC 1.2.1.70). Catalysed by glutamyl-tRNA reductase: hemA (LMT64_01505).
Step 3: (S)-4-Amino-5-oxopentanoate <=> 5-Aminolevulinate. 5-Aminolevulinate <=> (S)-4-Amino-5-oxopentanoate (R02272, EC 5.4.3.8). Catalysed by glutamate-1-semialdehyde 2,1-aminomutase: hemL (LMT64_03565).
Step 4: 5-Aminolevulinate <=> Porphobilinogen. 2 5-Aminolevulinate <=> Porphobilinogen + 2 H2O (R00036, EC 4.2.1.24). Catalysed by porphobilinogen synthase: hemB (LMT64_04530).
Step 5: Porphobilinogen <=> Hydroxymethylbilane. 4 Porphobilinogen + H2O <=> Hydroxymethylbilane + 4 Ammonia (R00084, EC 2.5.1.61). Catalysed by hydroxymethylbilane synthase: hemC (LMT64_10660).
Step 6: Hydroxymethylbilane <=> Uroporphyrinogen III. Reaction R03165. No gene is listed for this step.
Step 7: Uroporphyrinogen III <=> Coproporphyrinogen III. Uroporphyrinogen III <=> Coproporphyrinogen III + 4 CO2 (R03197, EC 4.1.1.37). Catalysed by uroporphyrinogen decarboxylase: hemE (LMT64_12135).
Step 8: Coproporphyrinogen III <=> Protoporphyrinogen IX. Reaction R03220 or R06895. No gene is listed for this step.
Step 9: Protoporphyrinogen IX <=> Protoporphyrin. Protoporphyrinogen IX + 3 Oxygen <=> Protoporphyrin + 3 Hydrogen peroxide (R03222, EC 1.3.3.4). Catalysed by protoporphyrinogen/coproporphyrinogen III oxidase: hemG (LMT64_12125).
Step 10: Protoporphyrin <=> Heme. Protoporphyrin + Fe2+ <=> Heme + 2 H+ (R00310, EC 4.98.1.1). Catalysed by protoporphyrin/coproporphyrin ferrochelatase: hemH (LMT64_12130).

C5 isoprenoid biosynthesis, non-mevalonate pathway (module M00096, partly present):
Step 1: D-Glyceraldehyde 3-phosphate + Pyruvate <=> 1-Deoxy-D-xylulose 5-phosphate. Pyruvate + D-Glyceraldehyde 3-phosphate <=> 1-Deoxy-D-xylulose 5-phosphate + CO2 (R05636, EC 2.2.1.7). Catalysed by 1-deoxy-D-xylulose-5-phosphate synthase: dxs (LMT64_05540).
Step 2: 1-Deoxy-D-xylulose 5-phosphate <=> 2-C-Methyl-D-erythritol 4-phosphate. 2-C-Methyl-D-erythritol 4-phosphate + NADP+ <=> 1-Deoxy-D-xylulose 5-phosphate + NADPH + H+ (R05688, EC 1.1.1.267). Catalysed by 1-deoxy-D-xylulose-5-phosphate reductoisomerase: dxr (LMT64_07655).
Step 3: 2-C-Methyl-D-erythritol 4-phosphate <=> 4-(Cytidine 5'-diphospho)-2-C-methyl-D-erythritol. 2-C-Methyl-D-erythritol 4-phosphate + CTP <=> 4-(Cytidine 5'-diphospho)-2-C-methyl-D-erythritol + Diphosphate (R05633, EC 2.7.7.60). Catalysed by 2-C-methyl-D-erythritol 4-phosphate cytidylyltransferase: LMT64_06695.
Step 4: 4-(Cytidine 5'-diphospho)-2-C-methyl-D-erythritol <=> 2-Phospho-4-(cytidine 5'-diphospho)-2-C-methyl-D-erythritol. 4-(Cytidine 5'-diphospho)-2-C-methyl-D-erythritol + ATP <=> 2-Phospho-4-(cytidine 5'-diphospho)-2-C-methyl-D-erythritol + ADP (R05634, EC 2.7.1.148). Catalysed by 4-diphosphocytidyl-2-C-methyl-D-erythritol kinase: LMT64_06690.
Step 5: 2-Phospho-4-(cytidine 5'-diphospho)-2-C-methyl-D-erythritol <=> 2-C-Methyl-D-erythritol 2,4-cyclodiphosphate. 2-Phospho-4-(cytidine 5'-diphospho)-2-C-methyl-D-erythritol <=> 2-C-Methyl-D-erythritol 2,4-cyclodiphosphate + CMP (R05637, EC 4.6.1.12). Catalysed by 2-C-methyl-D-erythritol 2,4-cyclodiphosphate synthase: ispF (LMT64_06465).
Step 6: 2-C-Methyl-D-erythritol 2,4-cyclodiphosphate <=> 1-Hydroxy-2-methyl-2-butenyl 4-diphosphate. 2-C-Methyl-D-erythritol 2,4-cyclodiphosphate + 2 Reduced ferredoxin <=> 1-Hydroxy-2-methyl-2-butenyl 4-diphosphate + H2O + 2 Oxidized ferredoxin (R08689, EC 1.17.7.1). Catalysed by (E)-4-hydroxy-3-methylbut-2-enyl-diphosphate synthase: ispG (LMT64_01555). Alternatively: 1-Hydroxy-2-methyl-2-butenyl 4-diphosphate + H2O + Oxidized flavodoxin <=> 2-C-Methyl-D-erythritol 2,4-cyclodiphosphate + Reduced flavodoxin (R10859, EC 1.17.7.3). Catalysed by (E)-4-hydroxy-3-methylbut-2-enyl-diphosphate synthase: ispG.
Step 7: 1-Hydroxy-2-methyl-2-butenyl 4-diphosphate <=> Isopentenyl diphosphate. 1-Hydroxy-2-methyl-2-butenyl 4-diphosphate + 2 Reduced ferredoxin + 2 H+ <=> Isopentenyl diphosphate + 2 Oxidized ferredoxin + H2O (R05884, EC 1.17.7.4). Catalysed by 4-hydroxy-3-methylbut-2-en-1-yl diphosphate reductase: ispH (LMT64_02320).
Step 8: Isopentenyl diphosphate <=> Dimethylallyl diphosphate. Reaction R01123. No gene is listed for this step.

Lysine biosynthesis, DAP aminotransferase pathway, aspartate => lysine (module M00527, partly present):
Step 1: L-Aspartate <=> 4-Phospho-L-aspartate. Reaction R00480 (LMT64_04310), as in step 1 of module M00018.
Step 2: 4-Phospho-L-aspartate <=> L-Aspartate 4-semialdehyde. Reaction R02291 (LMT64_04505), as in step 2 of module M00018.
Step 3: L-Aspartate 4-semialdehyde <=> (2S,4S)-4-Hydroxy-2,3,4,5-tetrahydrodipicolinate. L-Aspartate 4-semialdehyde + Pyruvate <=> (2S,4S)-4-Hydroxy-2,3,4,5-tetrahydrodipicolinate + H2O (R10147, EC 4.3.3.7). Catalysed by 4-hydroxy-tetrahydrodipicolinate synthase: dapA (LMT64_01750).
Step 4: (2S,4S)-4-Hydroxy-2,3,4,5-tetrahydrodipicolinate <=> 2,3,4,5-Tetrahydrodipicolinate. 2,3,4,5-Tetrahydrodipicolinate + NAD+ + H2O <=> (2S,4S)-4-Hydroxy-2,3,4,5-tetrahydrodipicolinate + NADH + H+ (R04198, EC 1.17.1.8). Catalysed by 4-hydroxy-tetrahydrodipicolinate reductase: dapB (LMT64_01745). Alternatively: 2,3,4,5-Tetrahydrodipicolinate + NADP+ + H2O <=> (2S,4S)-4-Hydroxy-2,3,4,5-tetrahydrodipicolinate + NADPH + H+ (R04199, EC 1.17.1.8). Catalysed by 4-hydroxy-tetrahydrodipicolinate reductase: dapB.
Step 5: 2,3,4,5-Tetrahydrodipicolinate <=> LL-2,6-Diaminoheptanedioate. LL-2,6-Diaminoheptanedioate + 2-Oxoglutarate <=> 2,3,4,5-Tetrahydrodipicolinate + L-Glutamate + H2O (R07613, EC 2.6.1.83). Catalysed by LL-diaminopimelate aminotransferase: LMT64_01755.
Step 6: LL-2,6-Diaminoheptanedioate <=> meso-2,6-Diaminoheptanedioate. Reaction R02735. No gene is listed for this step.
Step 7: meso-2,6-Diaminoheptanedioate <=> L-Lysine. meso-2,6-Diaminoheptanedioate <=> L-Lysine + CO2 (R00451, EC 4.1.1.20). Catalysed by diaminopimelate decarboxylase: LMT64_01760, lysA (LMT64_02520).

Shikimate pathway, phosphoenolpyruvate + erythrose-4P => chorismate (module M00022, partly present):
Step 1: Phosphoenolpyruvate + D-Erythrose 4-phosphate <=> 2-Dehydro-3-deoxy-D-arabino-heptonate 7-phosphate. Phosphoenolpyruvate + D-Erythrose 4-phosphate + H2O <=> 2-Dehydro-3-deoxy-D-arabino-heptonate 7-phosphate + Orthophosphate (R01826, EC 2.5.1.54). Catalysed by 3-deoxy-7-phosphoheptulonate synthase / chorismate mutase: LMT64_10600.
Step 2: 2-Dehydro-3-deoxy-D-arabino-heptonate 7-phosphate <=> 3-Dehydroquinate. 2-Dehydro-3-deoxy-D-arabino-heptonate 7-phosphate <=> 3-Dehydroquinate + Orthophosphate (R03083, EC 4.2.3.4). Catalysed by 3-dehydroquinate synthase: aroB (LMT64_03475).
Step 3: 3-Dehydroquinate <=> 3-Dehydroshikimate. 3-Dehydroquinate <=> 3-Dehydroshikimate + H2O (R03084, EC 4.2.1.10). Catalysed by 3-dehydroquinate dehydratase II: aroQ (LMT64_03470).
Step 4: 3-Dehydroshikimate <=> Shikimate. Reaction R02413. No gene is listed for this step.
Step 5: Shikimate <=> Shikimate 3-phosphate. ATP + Shikimate <=> ADP + Shikimate 3-phosphate (R02412, EC 2.7.1.71). Catalysed by shikimate kinase: LMT64_03480.
Step 6: Shikimate 3-phosphate <=> 5-O-(1-Carboxyvinyl)-3-phosphoshikimate. Phosphoenolpyruvate + Shikimate 3-phosphate <=> Orthophosphate + 5-O-(1-Carboxyvinyl)-3-phosphoshikimate (R03460, EC 2.5.1.19). Catalysed by 3-phosphoshikimate 1-carboxyvinyltransferase: aroA (LMT64_04585).
Step 7: 5-O-(1-Carboxyvinyl)-3-phosphoshikimate <=> Chorismate. 5-O-(1-Carboxyvinyl)-3-phosphoshikimate <=> Chorismate + Orthophosphate (R01714, EC 4.2.3.5). Catalysed by chorismate synthase: aroC (LMT64_02850).

Trehalose biosynthesis, D-glucose-1P => trehalose (module M00565, partly present):
Step 1: D-Glucose 1-phosphate <=> ADP-glucose. ATP + D-Glucose 1-phosphate <=> Diphosphate + ADP-glucose (R00948, EC 2.7.7.27). Catalysed by glucose-1-phosphate adenylyltransferase: glgC (LMT64_02815), LMT64_09010.
Step 2: ADP-glucose <=> Amylose. ADP-glucose + Amylose <=> ADP + Amylose (R02421, EC 2.4.1.21). Catalysed by starch synthase: LMT64_09840.
Step 3: Amylose <=> Starch (R02110, EC 2.4.1.18). Catalysed by 1,4-alpha-glucan branching enzyme: glgB (LMT64_04115).
Step 4: Starch <=> Maltodextrin. Starch + n H2O <=> (n+1) Maltodextrin (R11261, EC 3.2.1.68). Catalysed by isoamylase: glgX (LMT64_02500).
Step 5: Maltodextrin <=> 1-alpha-D-[(1->4)-alpha-D-Glucosyl](n-1)-alpha-D-glucopyranoside (R01824, EC 5.4.99.15). Catalysed by (1->4)-alpha-D-glucan 1-alpha-D-glucosylmutase: treY (LMT64_12530).
Step 6: 1-alpha-D-[(1->4)-alpha-D-Glucosyl](n-1)-alpha-D-glucopyranoside <=> alpha,alpha-Trehalose. Reaction R11256. No gene is listed for this step.

Glyoxylate cycle (module M00012, partly present):
Step 1: Acetyl-CoA + Oxaloacetate <=> Citrate. Citrate + CoA <=> Acetyl-CoA + H2O + Oxaloacetate (R00351, EC 2.3.3.1, 2.3.3.5). Catalysed by citrate synthase: LMT64_00580.
Step 2: Citrate <=> cis-Aconitate. Citrate <=> cis-Aconitate + H2O (R01325, EC 4.2.1.3). Catalysed by aconitate hydratase: acnA (LMT64_05310).
Step 3: cis-Aconitate <=> Isocitrate. Isocitrate <=> cis-Aconitate + H2O (R01900, EC 4.2.1.3). Catalysed by aconitate hydratase: acnA.
Step 4: Isocitrate <=> Glyoxylate. Reaction R00479. No gene is listed for this step.
Step 5: Acetyl-CoA + Glyoxylate => (S)-Malate. Reaction R00472 or R00473 then R10612. No gene is listed for this step.
Step 6: (S)-Malate <=> Oxaloacetate. (S)-Malate + NAD+ <=> Oxaloacetate + NADH + H+ (R00342, EC 1.1.1.37). Catalysed by malate dehydrogenase: LMT64_09090.

C10-C20 isoprenoid biosynthesis, bacteria (module M00364, partly present):
Step 1: Dimethylallyl diphosphate + Isopentenyl diphosphate <=> Geranyl diphosphate. Dimethylallyl diphosphate + Isopentenyl diphosphate <=> Diphosphate + Geranyl diphosphate (R01658, EC 2.5.1.1). Catalysed by geranylgeranyl diphosphate synthase, type II: LMT64_04625.
Step 2: Geranyl diphosphate + Isopentenyl diphosphate <=> trans,trans-Farnesyl diphosphate. Geranyl diphosphate + Isopentenyl diphosphate <=> Diphosphate + trans,trans-Farnesyl diphosphate (R02003, EC 2.5.1.10). Catalysed by geranylgeranyl diphosphate synthase, type II: LMT64_04625.
Step 3: trans,trans-Farnesyl diphosphate + Isopentenyl diphosphate <=> Geranylgeranyl diphosphate. trans,trans-Farnesyl diphosphate + Isopentenyl diphosphate <=> Diphosphate + Geranylgeranyl diphosphate (R02061, EC 2.5.1.29). Catalysed by geranylgeranyl diphosphate synthase, type II: LMT64_04625.

Zeaxanthin biosynthesis, lycopene => beta-carotene => zeaxanthin (module M01045, partly present):
Step 1: Lycopene <=> gamma-Carotene (R05341, EC 5.5.1.19). Catalysed by lycopene beta-cyclase: LMT64_06350; lycopene beta-cyclase: LMT64_00280.
Step 2: gamma-Carotene <=> beta-Carotene (R03824, EC 5.5.1.19). Catalysed by lycopene beta-cyclase: LMT64_06350; lycopene beta-cyclase: LMT64_00280.
Step 3: beta-Carotene <=> beta-Cryptoxanthin. Reaction R07558. No gene is listed for this step.
Step 4: beta-Cryptoxanthin <=> Zeaxanthin. Reaction R07559. No gene is listed for this step.

Further reactions:
  3-Oxo-OPC8-CoA <=> OPC6-CoA. OPC6-CoA + Acetyl-CoA <=> CoA + 3-Oxo-OPC8-CoA (R07891, EC 2.3.1.16). Catalysed by acetyl-CoA acyltransferase: LMT64_00730.
  3-Oxo-OPC6-CoA <=> OPC4-CoA. OPC4-CoA + Acetyl-CoA <=> CoA + 3-Oxo-OPC6-CoA (R07895, EC 2.3.1.16). Catalysed by acetyl-CoA acyltransferase: LMT64_00730.
  3-Oxo-OPC4-CoA <=> (+)-7-Isojasmonic acid CoA. (+)-7-Isojasmonic acid CoA + Acetyl-CoA <=> CoA + 3-Oxo-OPC4-CoA (R07899, EC 2.3.1.16). Catalysed by acetyl-CoA acyltransferase: LMT64_00730.
  Acetyl-CoA <=> Acetoacetyl-CoA. 2 Acetyl-CoA <=> CoA + Acetoacetyl-CoA (R00238, EC 2.3.1.16, 2.3.1.9). Catalysed by acetyl-CoA C-acetyltransferase: LMT64_02780; acetyl-CoA acyltransferase: LMT64_00730.
  trans-Anhydromevalonate 5-phosphate <=> Isopentenyl phosphate. trans-Anhydromevalonate 5-phosphate <=> Isopentenyl phosphate + CO2 (R12895, EC 4.1.1.126). Catalysed by flavin prenyltransferase: LMT64_06710.
  1,4-Dihydroxy-2-naphthoyl-CoA <=> 1,4-Dihydroxy-2-naphthoate. 1,4-Dihydroxy-2-naphthoyl-CoA + H2O <=> 1,4-Dihydroxy-2-naphthoate + CoA (R07262, EC 3.1.2.28). Catalysed by 1,4-dihydroxy-2-naphthoyl-CoA hydrolase: LMT64_10450.
  (S)-3-Methyl-2-oxopentanoic acid <=> L-Isoleucine. L-Isoleucine + 2-Oxoglutarate <=> (S)-3-Methyl-2-oxopentanoic acid + L-Glutamate (R02199, EC 2.6.1.42). Catalysed by branched-chain amino acid aminotransferase: LMT64_01210.
  Glycolate + Oxygen <=> Glyoxylate + Hydrogen peroxide (R00475, EC 1.1.3.15). Catalysed by glycolate dehydrogenase FAD-linked subunit: LMT64_11820; glycolate dehydrogenase iron-sulfur subunit: glcF (LMT64_11815).
  Hydrogen peroxide <=> Oxygen. 2 Hydrogen peroxide <=> Oxygen + 2 H2O (R00009, EC 1.11.1.6). Catalysed by catalase: katA (LMT64_11790), LMT64_11955.
  Glyoxylate + L-Glutamate <=> 2-Oxoglutarate + Glycine. Glycine + 2-Oxoglutarate <=> Glyoxylate + L-Glutamate (R00372, EC 2.6.1.-). Catalysed by 2-aminoadipate transaminase: LMT64_06355.
  Glycine <=> L-Serine. 5,10-Methylenetetrahydrofolate + Glycine + H2O <=> Tetrahydrofolate + L-Serine (R00945, EC 2.1.2.1). Catalysed by glycine hydroxymethyltransferase: LMT64_06440.
  Glycine <=> Ammonia. Glycine + Tetrahydrofolate + NAD+ <=> 5,10-Methylenetetrahydrofolate + Ammonia + CO2 + NADH + H+ (R01221, EC 1.4.1.27). Catalysed by glycine cleavage system P protein (glycine dehydrogenase): gcvP (LMT64_10080); dihydrolipoyl dehydrogenase: lpdA (LMT64_09580), lpdA (LMT64_12000); glycine cleavage system T protein (aminomethyltransferase): gcvT (LMT64_10065); glycine cleavage system H protein: gcvH (LMT64_10070).
  Demethylmenaquinol <=> Menaquinol. Demethylmenaquinol + S-Adenosyl-L-methionine <=> Menaquinol + S-Adenosyl-L-homocysteine (R09736, EC 2.1.1.163). Catalysed by demethylmenaquinone methyltransferase / 2-methoxy-6-polyprenyl-1,4-benzoquinol methylase: ubiE (LMT64_09720).
  4-Hydroxybenzoate + all-trans-Polyprenyl diphosphate <=> 4-Hydroxy-3-polyprenylbenzoate. all-trans-Polyprenyl diphosphate + 4-Hydroxybenzoate <=> 4-Hydroxy-3-polyprenylbenzoate + Diphosphate (R05000, EC 2.5.1.39). Catalysed by 4-hydroxybenzoate polyprenyltransferase: ubiA (LMT64_01260).
  4-Hydroxy-3-polyprenylbenzoate <=> 2-Polyprenylphenol. 2-Polyprenylphenol + CO2 <=> 4-Hydroxy-3-polyprenylbenzoate (R04985, EC 4.1.1.98). Catalysed by 4-hydroxy-3-polyprenylbenzoate decarboxylase: LMT64_00310; flavin prenyltransferase: LMT64_06710.
  2-Methoxy-6-all-trans-polyprenyl-1,4-benzoquinol <=> 5-Methoxy-2-methyl-3-(all-trans-polyprenyl)benzene-1,4-diol. S-Adenosyl-L-methionine + 2-Methoxy-6-all-trans-polyprenyl-1,4-benzoquinol <=> S-Adenosyl-L-homocysteine + 5-Methoxy-2-methyl-3-(all-trans-polyprenyl)benzene-1,4-diol (R09737, EC 2.1.1.201). Catalysed by demethylmenaquinone methyltransferase / 2-methoxy-6-polyprenyl-1,4-benzoquinol methylase: ubiE.
  Anthraniloyl-CoA <=> 2-Methylquinolin-4-ol. Anthraniloyl-CoA + 2 Malonyl-CoA <=> 2-Methylquinolin-4-ol + 3 CO2 + 3 CoA (R12049, EC 2.3.1.-). Catalysed by acyl carrier protein: acpP (LMT64_08320).
  Indoleglycerol phosphate <=> Indole. Indoleglycerol phosphate <=> Indole + D-Glyceraldehyde 3-phosphate (R02340, EC 4.2.1.20). Catalysed by tryptophan synthase alpha chain: trpA; tryptophan synthase beta chain: trpB.
  L-Methionine <=> S-Adenosyl-L-methionine. Orthophosphate + Diphosphate + S-Adenosyl-L-methionine <=> ATP + L-Methionine + H2O (R00177, EC 2.5.1.6). Catalysed by S-adenosylmethionine synthetase: metK (LMT64_06600).
  L-Serine <=> O-Acetyl-L-serine. L-Serine + Acetyl-CoA <=> O-Acetyl-L-serine + CoA (R00586, EC 2.3.1.30). Catalysed by serine O-acetyltransferase: LMT64_11480.
  Ammonia <=> L-Glutamine. ATP + L-Glutamate + Ammonia <=> ADP + Orthophosphate + L-Glutamine (R00253, EC 6.3.1.2). Catalysed by glutamine synthetase: LMT64_03865.
  L-Glutamine <=> Carbamoyl phosphate. 2 ATP + L-Glutamine + HCO3- + H2O <=> 2 ADP + Orthophosphate + L-Glutamate + Carbamoyl phosphate (R00575, EC 6.3.5.5). Catalysed by carbamoyl-phosphate synthase large subunit: carB (LMT64_01065); carbamoyl-phosphate synthase small subunit: carA (LMT64_08040).
  D-Glucose 1-phosphate <=> dTDP-glucose. dTTP + D-Glucose 1-phosphate <=> Diphosphate + dTDP-glucose (R02328, EC 2.7.7.24). Catalysed by glucose-1-phosphate thymidylyltransferase: LMT64_09450.
  delta-Carotene <=> alpha-Carotene (R06962, EC 5.5.1.19). Catalysed by lycopene beta-cyclase: LMT64_06350.
  Prephenate <=> L-Arogenate. Oxaloacetate + L-Arogenate <=> L-Aspartate + Prephenate (R01731, EC 2.6.1.57). Catalysed by aromatic-amino-acid transaminase: LMT64_05895.
  L-Ornithine <=> D-Ornithine (R00672, EC 5.1.1.12). Catalysed by ornithine racemase: LMT64_10225.
  L-Arogenate <=> L-Phenylalanine. L-Arogenate <=> L-Phenylalanine + H2O + CO2 (R00691, EC 4.2.1.51). Catalysed by chorismate mutase / prephenate dehydratase: pheA.
  trans,trans-Farnesyl diphosphate <=> all-trans-Octaprenyl diphosphate. trans,trans-Farnesyl diphosphate + 5 Isopentenyl diphosphate <=> all-trans-Octaprenyl diphosphate + 5 Diphosphate (R09248, EC 2.5.1.90). Catalysed by octaprenyl-diphosphate synthase: LMT64_09350.
  Acyl-carrier protein + Malonyl-CoA <=> Malonyl-[acyl-carrier protein]. Malonyl-CoA + Acyl-carrier protein <=> CoA + Malonyl-[acyl-carrier protein] (R01626, EC 2.3.1.39). Catalysed by [acyl-carrier-protein] S-malonyltransferase: fabD (LMT64_08310).
  Acetyl-CoA <=> Malonyl-CoA. ATP + Acetyl-CoA + HCO3- <=> ADP + Orthophosphate + Malonyl-CoA (R00742, EC 6.4.1.2). Catalysed by acetyl-CoA carboxylase, biotin carboxylase subunit: accC (LMT64_06300); acetyl-CoA carboxylase carboxyl transferase subunit alpha: LMT64_06725; acetyl-CoA carboxylase carboxyl transferase subunit beta: accD (LMT64_06730); acetyl-CoA carboxylase biotin carboxyl carrier protein: accB (LMT64_06305).
  Acetate <=> Acetyl-CoA. ATP + Acetate + CoA <=> AMP + Diphosphate + Acetyl-CoA (R00235, EC 6.2.1.1). Catalysed by acetyl-CoA synthetase: acs (LMT64_02025), LMT64_02425, LMT64_06260.
